One subsystem of Alcanivorax-pacificus (paromita98/RECONSTRUCTION-OF-GENOME-SCALE-METABOLIC-MODEL), a genome-scale metabolic model of Isoalcanivorax pacificus: 3 reactions and 1 gene.

1. rxn04674, EC 2.1.1.163
   S-Adenosyl-L-methionine + Demethylphylloquinone => H+ + S-Adenosyl-homocysteine + Vitamin K1  (cytosol)
   Genes: NZ_CP004387_1_336391_335642

2. S-adenosylmethione:2-demthylmenaquinole methyltransferase (menaquinone 8), EC 2.1.1.163
   S-Adenosyl-L-methionine + 2-Demethylmenaquinol 8 => H+ + S-Adenosyl-homocysteine + Menaquinol 8  (cytosol)
   Genes: NZ_CP004387_1_336391_335642

3. RXN-9220, EC 2.1.1.163
   S-Adenosyl-L-methionine + 2-[(2E,6E,10E,14E,18E)-3,7,11,15,19,23-hexamethyltetracosa-2,6,10,14,18,22-hexaen-1-yl]naphthalene-1,4-diol => H+ + S-Adenosyl-homocysteine + Menaquinol6  (cytosol)
   Genes: NZ_CP004387_1_336391_335642

Subsystem: menaquinol-8 biosynthesis